One subsystem of AGORA2 Escherichia coli KTE192, a genome-scale metabolic model of Escherichia coli KTE192, version 2.01: 16 reactions and 28 genes.

- ADP + beta-L-Aldose 1-phosphate <-> ADP-aldose + phosphate in the cytosol. ADP:alpha-D-aldose-1-phosphate adenylyltransferase, encoded by WP_001090377.1.
- Amide + H2O <-> R total + Ammonium in the cytosol. Amide hydrolase, encoded by A13U_RS00075 or WP_001314333.1.
- 2,3-bisphosphonato-D-glycerate(5-) + ATP + H+ <-> ADP + Cyclic 2,3-bisphospho-D-glycerate + phosphate in the cytosol. cyclic 2,3-diphosphoglycerate synthase, encoded by WP_001219237.1 or A13U_RS06520.
- L-arginine + Glyceraldehyde 3-phosphate <-> H+ + L-N2-(2-Carboxyethyl)arginine + phosphate in the cytosol. D-Glyceraldehyde 3-phosphate phosphatase, encoded by A13U_RS04150 or WP_000357259.1.
- CO2 + H2O <-> H+ + Bicarbonate in the cytosol. Carboxylic Acid Dissociation (EC 4.2.1.1), encoded by A13U_RS18770 or WP_000651600.1. MetaNetX MNXR2856.
- Peptidylproline-(Omega=0) <-> Peptidylproline-(Omega=180) in the cytosol. Peptidylproline Cis-Trans-Isomerase (EC 5.2.1.8), encoded by WP_000861334.1. Rhea 16240; KEGG R04273.
- N-Substituted-Aminoacyl-tRNA + H2O -> N-Substituted-Amino-Acid + tRNA in the cytosol. Aminoacyl-tRNA Aminoacylhydrolase (EC 3.1.1.29), encoded by A13U_RS00815. Rhea 54451; KEGG R04238.
- Peptide-2-[3-Carboxy-3-(Methylammonio)Propyl]-L-Histidine + S-Adenosyl-L-homocysteine + H+ <-> Peptide-2-(3-Carboxy-3-Aminopropyl)-L-Histidine + S-Adenosyl-L-methionine in the cytosol. S-Adenosyl-L-Methionine:2- (3-Carboxy-3-Aminopropyl)-L-Histidine Methyltransferase (EC 2.1.1.98), encoded by WP_000068706.1. Rhea 36422; KEGG R04481.
- 2-Hydroxymethylnaphthalene + NAD+ <-> 2-Naphthaldehyde + H+ + NADH in the cytosol. alcohol:NAD+ oxidoreductase, encoded by WP_000234748.1 or A13U_RS02125 or WP_000737366.1 or A13U_RS20295 or A13U_RS12700 or A13U_RS17655 or A13U_RS13550 or A13U_RS16195 or WP_001314371.1.
- 1-Hydroxymethylnaphthalene + NAD+ <-> 1-Naphthaldehyde + H+ + NADH in the cytosol. alcohol:NAD+ oxidoreductase, encoded by A13U_RS20295 or A13U_RS12700 or A13U_RS17655 or WP_000234748.1 or A13U_RS02125 or WP_000737366.1 or WP_001314371.1 or A13U_RS13550 or A13U_RS16195.
- H2O + Phosphate monoester <-> H+ + alcohol + phosphate in the cytosol. Orthophosphoric-monoester phosphohydrolase (alkaline optimum), encoded by WP_000985545.1 or WP_000114281.1.
- NAD+ + Peptide diphthamide <-> H+ + Nicotinamide + Peptide N-(ADP-D-ribosyl)diphthamide in the cytosol. NAD+:peptide-diphthamide N-(ADP-D-ribosyl)transferase, encoded by A13U_RS19495 or WP_000477811.1.
- Primary alcohol + NAD+ <-> Aldehyde + H+ + NADH in the cytosol. primary_alcohol:NAD+ oxidoreductase, encoded by WP_000234748.1 or A13U_RS02125 or WP_000737366.1 or A13U_RS20295 or A13U_RS12700 or A13U_RS17655 or A13U_RS16195 or WP_001314371.1 or A13U_RS13550.
- [Acetyl-CoA carboxylase] phosphate + H2O <-> [Acetyl-CoA carboxylase] + H+ + phosphate in the cytosol. [Acetyl-CoA carboxylase] phosphate phosphohydrolase, encoded by WP_000482905.1.
- Hydrogen peroxide + methanol -> formaldehyde + 2 H2O in the cytosol. Peroxidase (Multiple Substrates) (EC 1.11.1.21, 1.11.1.6, 1.11.1.7), encoded by (A13U_RS11375 or A13U_RS00145) or A13U_RS00145. Rhea 30694; KEGG R00602; MetaNetX MNXR103159.
- Secondary alcohol + NAD+ <-> H+ + Ketone + NADH in the cytosol. Secondary_alcohol:NAD+ oxidoreductase, encoded by A13U_RS12700 or A13U_RS17655 or A13U_RS20295 or A13U_RS02125 or WP_000737366.1 or WP_000234748.1 or A13U_RS16195 or A13U_RS13550 or WP_001314371.1.

Genes: WP_001090377.1, A13U_RS00075, WP_001314333.1, WP_001219237.1, A13U_RS06520, A13U_RS04150, WP_000357259.1, A13U_RS18770, WP_000651600.1, WP_000861334.1, A13U_RS00815, WP_000068706.1, WP_000234748.1, A13U_RS02125, WP_000737366.1, A13U_RS20295, A13U_RS12700, A13U_RS17655, A13U_RS13550, A13U_RS16195, WP_001314371.1, WP_000985545.1, WP_000114281.1, A13U_RS19495, WP_000477811.1, WP_000482905.1, A13U_RS11375, A13U_RS00145

Subsystem: Miscellaneous